One subsystem of SRR9274688.asm1 (Gibbons-Lab/2021_microbiome_course_data), a genome-scale metabolic model of an organism or community that the file does not name: 4 reactions and 8 genes.
The model file names no subsystems; reactions are grouped by the subsystem or pathway that their identifiers have in BiGG, VMH, KEGG or MetaCyc, so a group may be only a fragment of its pathway.

reaction | equation | compartment | EC | gene rule | PMID
Fatty acid biosynthesis (n-C14:1) | Dodecanoyl-ACP (n-C12:0ACP) + 2 H+ + Malonyl-[acyl-carrier protein] + NADPH → Acyl carrier protein + CO2 + H2O + NADP+ + Cis-tetradec-7-enoyl-[acyl-carrier protein] (n-C14:1) | cytosol | - | (k141_135_24 and k141_142_41 and k141_195_58 and k141_231_25 and k141_268_7) or (k141_135_24 and k141_142_41 and k141_231_25 and k141_268_7 and k141_44_61) | -
B-ketoacyl synthetase (octadecanoate) | Acetyl-CoA + 23 H+ + 8 Malonyl CoA + 16 NADPH → 8 CO2 + 9 CoA + 7 H2O + 16 NADP+ + Octadecanoate (n-C18:0) | cytosol | 2.3.1.41 | (k141_196_6 and k141_231_25 and k141_268_7 and k141_44_61) or (k141_135_24 and k141_231_25 and k141_268_7 and k141_44_14 and k141_44_61) | -
B-ketoacyl synthetase (n-C18:1) | Acetyl-CoA + 22 H+ + 8 Malonyl CoA + 15 NADPH → 8 CO2 + 9 CoA + 7 H2O + 15 NADP+ + Octadecenoate (n-C18:1) | cytosol | - | (k141_196_6 and k141_231_25 and k141_268_7 and k141_44_61) or (k141_135_24 and k141_231_25 and k141_268_7 and k141_44_14 and k141_44_61) | -
B-ketoacyl synthetase (n-C16:1) | Acetyl-CoA + 19 H+ + 7 Malonyl CoA + 13 NADPH → 7 CO2 + 8 CoA + 6 H2O + Hexadecenoate (n-C16:1) + 13 NADP+ | cytosol | - | (k141_196_6 and k141_231_25 and k141_268_7 and k141_44_61) or (k141_135_24 and k141_231_25 and k141_268_7 and k141_44_14 and k141_44_61) | -

Subsystem: Fatty acid synthesis